One subsystem of AGORA2 Escherichia coli KTE176, a genome-scale metabolic model of Escherichia coli KTE176, version 2.01: 18 reactions and 28 genes.

reaction | equation | compartment | EC | gene rule | PMID
5-Hydroxy-L-Tryptophan Decarboxy-Lyase | 5-hydroxy-L-tryptophan + H+ => CO2 + Serotonin | cytosol | 4.1.1.28 | WP_001005584.1 or WKS_RS03145 | -
5-Hydroxykynurenamine Decarboxy-Lyase | 5-hydroxykynurenine + H+ => 5-Hydroxykynurenamine + CO2 | cytosol | 4.1.1.28 | WP_001005584.1 or WKS_RS03145 | -
Acetyl Coenzyme A C-Acetyltransferase | 2 Acetyl-CoA <=> Acetoacetyl-CoA + CoA | cytosol | 2.3.1.9 | (WP_000531977.1 or WP_000438747.1 or WKS_RS03875 or WKS_RS11740) or (WP_000786536.1 or WKS_RS11740 or WKS_RS09345 or WKS_RS03875 or WKS_RS12300 or WP_001621761.1) | -
anthranilate synthase | chorismate + L-glutamine => anthranilate + L-glutamate + H+ + Pyruvate | cytosol | 4.1.3.27 | 1169401.3.1382_2_5.peg or 1169401.3.1383_1.peg | -
anthranilate phosphoribosyltransferase | anthranilate + 5-Phospho-alpha-D-ribose 1-diphosphate => Diphosphate + N-(5-Phospho-D-ribosyl)anthranilate | cytosol | 2.4.2.18 | 1169401.3.1382_2_5.peg | -
phosphoribosylanthranilate isomerase | N-(5-Phospho-D-ribosyl)anthranilate <=> 1-(2-Carboxyphenylamino)-1-deoxy-D-ribulose 5-phosphate | cytosol | 5.3.1.24 | 1169401.3.1381_9_6.peg | -
indole-3-glycerol-phosphate synthase | 1-(2-Carboxyphenylamino)-1-deoxy-D-ribulose 5-phosphate + H+ => C-(3-Indolyl)-glycerol 3-phosphate + CO2 + H2O | cytosol | 4.1.1.48 | 1169401.3.1381_9_6.peg | -
tryptophan synthase (indoleglycerol phosphate) | C-(3-Indolyl)-glycerol 3-phosphate + L-serine => Glyceraldehyde 3-phosphate + H2O + L-tryptophan | cytosol | 4.2.1.20 | 1169401.3.1379_10.peg or 1169401.3.1380_11.peg | -
(1S,2R)-1-C-(indol-3-yl)glycerol 3-phosphate | C-(3-Indolyl)-glycerol 3-phosphate <=> Glyceraldehyde 3-phosphate + Indole | cytosol | 4.2.1.20 | (WKS_RS16815 and WKS_RS16820) or WKS_RS21175 | -
tryptophan synthase (indole) | Indole + L-serine => H2O + L-tryptophan | cytosol | 4.2.1.122, 4.2.1.20 | (WKS_RS16820 and WKS_RS16815) or WKS_RS21175 | -
L-Tryptophan Decarboxy-Lyase | H+ + L-tryptophan => CO2 + Tryptamine | cytosol | 4.1.1.28 | WP_001005584.1 or WKS_RS03145 | -
Tryptophan 2-monooxygenase | O2 + L-tryptophan => CO2 + H2O + Indole-3-acetamide | cytosol | 1.13.12.3 | - | -
Tryptophanase (L-tryptophan) irreversible | H2O + L-tryptophan => Indole + Ammonium + Pyruvate | cytosol | - | - | -
anthranilate synthase 2 | chorismate + Ammonium => anthranilate + H2O + H+ + Pyruvate | cytosol | 4.1.3.27 | (WKS_RS16805 and WKS_RS16800) or (WKS_RS21285 or WP_000052170.1) | -
5-(2-Formylethyl)-4,6-dihydroxypicolinate: NADP+ Oxidoreductase | 5-(beta-Formylethyl)-4,6-dihydroxypicolinate + H2O + NADP+ <=> 5-(beta-Carboxyethyl)-4,6-dihydroxypicolinate + 2 H+ + NADPH | cytosol | - | WP_000799949.1 or WKS_RS06150 or WP_001289178.1 | -
5-(2-Formylethyl)-4,6-dihydroxypicolinate: NAD+ Oxidoreductase | 5-(beta-Formylethyl)-4,6-dihydroxypicolinate + H2O + NAD+ <=> 5-(beta-Carboxyethyl)-4,6-dihydroxypicolinate + 2 H+ + NADH | cytosol | - | WP_000799949.1 or WP_001289178.1 or WKS_RS06150 | -
Catalase | 2 3-hydroxyanthranilate + 4 O2 => Cinnavalininate + 2 Hydrogen peroxide + 4 H+ + 2 superoxide | cytosol | 1.11.1.6 | WKS_RS03210 or WKS_RS14915 | -
Picolinic Acid Decarboxylase | cis,cis-2-amino-3-(3-oxoprop-1-enyl)but-2-enedioate + H+ => 2-aminomuconate 6-semialdehyde(1-) + CO2 | cytosol | 4.1.1.45 | WP_001309803.1 | -

Genes: WP_001005584.1, WKS_RS03145, WP_000531977.1, WP_000438747.1, WKS_RS03875, WKS_RS11740, WP_000786536.1, WKS_RS09345, WKS_RS12300, WP_001621761.1, 1169401.3.1382_2_5.peg, 1169401.3.1383_1.peg, WKS_RS16805, WKS_RS16800, WKS_RS21285, WP_000052170.1, WP_000799949.1, WKS_RS06150, WP_001289178.1, WKS_RS03210, WKS_RS14915, 1169401.3.1381_9_6.peg, WP_001309803.1, 1169401.3.1379_10.peg, 1169401.3.1380_11.peg, WKS_RS16820, WKS_RS16815, WKS_RS21175

Subsystem: Tryptophan metabolism